One subsystem of Path2Models BMID000000141683, a genome-scale metabolic model of Flavobacterium indicum (strain DSM 17447 / CIP 109464 / GPTSA100-9): 13 reactions and 10 genes.
The model assigns no subsystems; reactions are grouped by the KEGG pathway of their KEGG reaction, so a group may be only a fragment of its pathway. Arrows are two-way because the pipeline did not curate directions.

1. Biotinyl-5'-AMP:apo-[carboxylase] ligase (AMP-forming), EC 6.3.4.10, 6.3.4.11, 6.3.4.15, 6.3.4.9
   H(+) + AMP + Holo-[carboxylase] ⇌ biotinyl-5'-AMP + Apo-[carboxylase]  (intracellular)
   Genes: KQS_10070
   KEGG R05145

2. biotin:CoA ligase (AMP-forming), EC 6.2.1.11, 6.3.4.10, 6.3.4.11, 6.3.4.15, 6.3.4.9
   H(+) + ATP + biotin ⇌ diphosphate(3-) + biotinyl-5'-AMP  (intracellular)
   Genes: KQS_10070
   KEGG R01074

3. dethiobiotin:sulfur sulfurtransferase, EC 2.8.1.6
   2 H(+) + dethiobiotin(1-) + 2 S-adenosyl-L-methionine + 2 e(-) + a sulfur acceptor ⇌ biotin + 2 5'-deoxyadenosine + 2 L-methionine zwitterion  (intracellular)
   Genes: KQS_12185
   KEGG R01078

4. 7,8-Diaminononanoate:carbon-dioxide cyclo-ligase, EC 6.3.3.3
   3 H(+) + dethiobiotin(1-) + ADP + phosphate ⇌ 7,8-diaminononanoate cation + CO(2) + ATP  (intracellular)
   Genes: KQS_12535
   KEGG R03182

5. 6-Carboxyhexanoyl-CoA:L-alanine C-carboxyhexanoyltransferase (decarboxylating), EC 2.3.1.47
   H(+) + L-alanine zwitterion + pimeloyl-CoA(5-) ⇌ 8-amino-7-oxononanoic acid zwitterion + CoA + CO(2)  (intracellular)
   Genes: KQS_12555
   KEGG R03210

6. S-Adenosyl-L-methionine:8-amino-7-oxononanoate aminotransferase, EC 2.6.1.62
   8-amino-7-oxononanoic acid zwitterion + S-adenosyl-L-methionine ⇌ 7,8-diaminononanoate cation + S-adenosyl-4-methylthio-2-oxobutanoate  (intracellular)
   Genes: KQS_12530
   KEGG R03231

7. RXN-11484.c, EC 2.3.1.47
   8-amino-7-oxononanoic acid zwitterion + CO(2) + holo-[acyl-carrier protein] ⇌ Pimelyl-[acyl-carrier protein] + L-alanine zwitterion  (intracellular)
   Genes: KQS_12555
   KEGG R10124

8. glutaryl-[acp]-methyl-ester:malonyl-[acyl-carrier protein] C-acyltransferase (decarboxylating), EC 2.3.1.179, 2.3.1.41
   CO(2) + holo-[acyl-carrier protein] + 3-Ketopimeloyl-[acp] methyl ester ⇌ carboxyacetyl-[acyl-carrier protein] + Glutaryl-[acp] methyl ester  (intracellular)
   Genes: KQS_01230 or KQS_13520
   KEGG R10119

9. malonyl-[acyl-carrier protein]-methyl-ester:malonyl-[acyl-carrier protein] C-acyltransferase, EC 2.3.1.179, 2.3.1.41
   CO(2) + holo-[acyl-carrier protein] + 3-Ketoglutaryl-[acp] methyl ester ⇌ carboxyacetyl-[acyl-carrier protein] + Malonyl-[acp] methyl ester  (intracellular)
   Genes: KQS_01230 or KQS_13520
   KEGG R10115

10. 3-hydroxyglutaryl-[acp]-methyl-ester:NADP+ oxidoreductase, EC 1.1.1.100
   H(+) + NADPH + 3-Ketoglutaryl-[acp] methyl ester ⇌ NADP(+) + 3-Hydroxyglutaryl-[acp] methyl ester  (intracellular)
   Genes: KQS_01225 or KQS_07010
   KEGG R10116

11. 3-hydroxyglutaryl-[acp]-methyl-ester hydro-lyase, EC 4.2.1.59
   H2O + Enoylglutaryl-[acp] methyl ester ⇌ 3-Hydroxyglutaryl-[acp] methyl ester  (intracellular)
   Genes: KQS_01240
   KEGG R10117

12. 3-hydroxypimeloyl-[acp]-methyl-ester:NADP+ oxidoreductase, EC 1.1.1.100
   H(+) + NADPH + 3-Ketopimeloyl-[acp] methyl ester ⇌ NADP(+) + 3-Hydroxypimeloyl-[acp] methyl ester  (intracellular)
   Genes: KQS_01225 or KQS_07010
   KEGG R10120

13. 3-hydroxypimeloyl-[acp]-methyl-ester hydro-lyase, EC 4.2.1.59
   H2O + Enoylpimeloyl-[acp] methyl ester ⇌ 3-Hydroxypimeloyl-[acp] methyl ester  (intracellular)
   Genes: KQS_01240
   KEGG R10121

Genes: KQS_10070, KQS_12185, KQS_12535, KQS_12530, KQS_12555, KQS_01225, KQS_07010, KQS_01240, KQS_01230, KQS_13520

Subsystem: Biotin metabolism